One subsystem of Automatic model generated with PRIAM (SantosRAC/UNICAMP_RACSMaster), a genome-scale metabolic model of an organism or community that the file does not name: 13 reactions and 9 genes.
The model file names no subsystems; reactions are grouped by the subsystem or pathway that their identifiers have in BiGG, VMH, KEGG or MetaCyc, so a group may be only a fragment of its pathway.

1. (R)-2,3-Dihydroxy-3-methylpentanoate:NADP+ oxidoreductase
   NADP+ + (R)-2,3-Dihydroxy-3-methylpentanoate <-> H+ + NADPH + (R)-3-Hydroxy-3-methyl-2-oxopentanoate  (default Compartment)
   Genes: evm.model.KI545857.1.44
   KEGG R05068

2. (S)-2-Aceto-2-hydroxybutanoate:NADP+ oxidoreductase (isomerizing)
   (S)-2-Aceto-2-hydroxybutanoate <-> (R)-3-Hydroxy-3-methyl-2-oxopentanoate  (default Compartment)
   Genes: evm.model.KI545857.1.44
   KEGG R05069

3. (R)-2,3-Dihydroxy-3-methylbutanoate:NADP+ oxidoreductase
   (R)-2,3-Dihydroxy-3-methylbutanoate + NADP+ <-> H+ + NADPH + 3-Hydroxy-3-methyl-2-oxobutanoic acid  (default Compartment)
   Genes: evm.model.KI545857.1.44
   KEGG R04440

4. (S)-2-Acetolactate methylmutase
   (S)-2-Acetolactate <-> 3-Hydroxy-3-methyl-2-oxobutanoic acid  (default Compartment)
   Genes: evm.model.KI545857.1.44
   KEGG R05071

5. 2-Isopropylmalate hydro-lyase
   alpha-Isopropylmalate <-> 2-Isopropylmaleate + H2O  (default Compartment)
   Genes: evm.model.KI545863.1.19
   KEGG R03968

6. 3-Isopropylmalate hydro-lyase
   (2R,3S)-3-Isopropylmalate <-> 2-Isopropylmaleate + H2O  (default Compartment)
   Genes: evm.model.KI545863.1.19
   KEGG R04001

7. 2-Oxo-4-methyl-3-carboxypentanoate decarboxylation
   4-Methyl-2-oxopentanoate + CO2 <-> (2S)-2-Isopropyl-3-oxosuccinate  (default Compartment)
   Genes: (evm.model.KI545873.1.175) or (evm.model.KI545859.1.158)
   KEGG R01652

8. 3-Isopropylmalate:NAD+ oxidoreductase
   (2R,3S)-3-Isopropylmalate + NAD+ <-> (2S)-2-Isopropyl-3-oxosuccinate + H+ + NADH  (default Compartment)
   Genes: (evm.model.KI545873.1.175) or (evm.model.KI545859.1.158)
   KEGG R04426

9. (S)-2-acetolactate pyruvate-lyase (carboxylating)
   (S)-2-Acetolactate + CO2 <-> 2 Pyruvate  (default Compartment)
   Genes: (evm.model.KI545854.1.34) or (evm.model.KI545893.1.152)
   KEGG R00226

10. 2-aceto-2-hydroxybutanoate synthase
   Pyruvate + 2-Oxobutanoate <-> (S)-2-Aceto-2-hydroxybutanoate + CO2  (default Compartment)
   Genes: (evm.model.KI545854.1.34) or (evm.model.KI545893.1.152)
   KEGG R08648

11. 3-Carboxy-3-hydroxy-4-methylpentanoate 3-methyl-2-oxobutanoate-lyase
   CoA + alpha-Isopropylmalate <-> 3-Methyl-2-oxobutanoic acid + H2O + Acetyl-CoA  (default Compartment)
   Genes: evm.model.KI545855.1.163
   KEGG R01213

12. (R)-2,3-Dihydroxy-3-methylbutanoate hydro-lyase
   (R)-2,3-Dihydroxy-3-methylbutanoate <-> 3-Methyl-2-oxobutanoic acid + H2O  (default Compartment)
   Genes: (evm.model.KI545860.1.54) or (evm.model.KI545892.1.162)
   KEGG R04441

13. (R)-2,3-Dihydroxy-3-methylpentanoate hydro-lyase
   (R)-2,3-Dihydroxy-3-methylpentanoate <-> H2O + (S)-3-Methyl-2-oxopentanoic acid  (default Compartment)
   Genes: (evm.model.KI545860.1.54) or (evm.model.KI545892.1.162)
   KEGG R05070

Subsystem: Valine, leucine and isoleucine biosynthesis